Chloroalkane and chloroalkene degradation in an organism or community that the file does not name
Subsystem of Eremothecium_SEED_model (BioSystemsUM/merlinv4_paper), a genome-scale metabolic model of an organism or community that the file does not name. It holds 3 reactions and 3 genes.
The model file names no subsystems; reactions are grouped by the subsystem or pathway that their identifiers have in BiGG, VMH, KEGG or MetaCyc, so a group may be only a fragment of its pathway.

reaction | equation | compartment | EC | gene rule | PMID
trans-3-Chloro-2-propene-1-ol:NAD+ oxidoreductase | NAD + trans-3-Chloro-2-propene-1-ol <-> NADH + H+ + 3-Chloroallyl aldehyde | cytosol_0 | 1.1.1.1 | maker_Scaffold_1628-augustus-gene-0.11-mRNA-1 | -
cis-3-Chloro-2-propene-1-ol:NAD+ oxidoreductase | NAD + cis-3-Chloro-2-propene-1-ol <-> NADH + H+ + cis-3-Chloroallyl aldehyde | cytosol_0 | 1.1.1.1 | maker_Scaffold_1628-augustus-gene-0.11-mRNA-1 | -
dichloromethane chloride lyase adding H2O chloride hydrolysing formaldehyde forming | H2O + Dichloromethane <-> Formaldehyde + 2 H+ + 2 Cl- | cytosol_0 | 4.5.1.3 | maker_Scaffold_1790-augustus-gene-0.44-mRNA-1 or maker_Scaffold_580-augustus-gene-0.64-mRNA-1 | -

Genes: maker_Scaffold_1628-augustus-gene-0.11-mRNA-1, maker_Scaffold_1790-augustus-gene-0.44-mRNA-1, maker_Scaffold_580-augustus-gene-0.64-mRNA-1